Pathway: Valine, leucine and isoleucine degradation - Rickettsia massiliae AZT80
KEGG pathway rmi00280
Organism: Rickettsia massiliae AZT80 (Prokaryotes > Bacteria > Alphaproteobacteria > Rickettsia)
Derived from the reference map by orthology, which does not show that the pathway is active here.
Class: Metabolism > Amino acid metabolism

Reactions
- L-Leucine <=> 4-Methyl-2-oxopentanoate. L-Leucine + 2-Oxoglutarate <=> 4-Methyl-2-oxopentanoate + L-Glutamate (R01090, EC 2.6.1.42). Catalysed by branched-chain amino acid aminotransferase: RMB_05065.
- Enzyme N6-(dihydrolipoyl)lysine => Enzyme N6-(lipoyl)lysine. Enzyme N6-(dihydrolipoyl)lysine + NAD+ <=> Enzyme N6-(lipoyl)lysine + NADH + H+ (R07618, EC 1.8.1.4). Catalysed by dihydrolipoyl dehydrogenase: RMB_04265, RMB_01725.
- Propanoyl-CoA => (S)-Methylmalonyl-CoA. ATP + Propanoyl-CoA + HCO3- <=> ADP + Orthophosphate + (S)-Methylmalonyl-CoA (R01859, EC 6.4.1.3). Catalysed by propionyl-CoA carboxylase alpha subunit: RMB_03185; propionyl-CoA carboxylase beta subunit: RMB_03180.
- Acetoacetate <=> Acetoacetyl-CoA. Succinyl-CoA + Acetoacetate <=> Succinate + Acetoacetyl-CoA (R00410, EC 2.8.3.5). Catalysed by 3-oxoacid CoA-transferase subunit A: RMB_03440; 3-oxoacid CoA-transferase subunit B: RMB_03435.
- L-Valine <=> 3-Methyl-2-oxobutanoic acid. L-Valine + 2-Oxoglutarate <=> 3-Methyl-2-oxobutanoic acid + L-Glutamate (R01214, EC 2.6.1.42). Catalysed by branched-chain amino acid aminotransferase: RMB_05065.
- L-Isoleucine <=> (S)-3-Methyl-2-oxopentanoic acid. L-Isoleucine + 2-Oxoglutarate <=> (S)-3-Methyl-2-oxopentanoic acid + L-Glutamate (R02199, EC 2.6.1.42). Catalysed by branched-chain amino acid aminotransferase: RMB_05065.
